# Pentose and glucuronate interconversions - Streptomyces sp. 4F
KEGG pathway strf00040
Organism: Streptomyces sp. 4F (Prokaryotes > Bacteria > Actinomycetota > Streptomyces)
Genes are placed on KEGG's reference pathway by orthology. The organism may not use every step.
Class: Metabolism > Carbohydrate metabolism

## Reactions
  UDP-glucose <=> UDP-glucuronate. UDP-glucose + H2O + 2 NAD+ <=> UDP-glucuronate + 2 NADH + 2 H+ (R00286, EC 1.1.1.22). Catalysed by UDPglucose 6-dehydrogenase: ASR50_20020.
  D-Xylulose <=> D-Xylulose 5-phosphate. ATP + D-Xylulose <=> ADP + D-Xylulose 5-phosphate (R01639, EC 2.7.1.17). Catalysed by xylulokinase: ASR50_05780, ASR50_11920.
  Pectin => Pectate. Pectin + n H2O <=> n Methanol + Pectate (R02362, EC 3.1.1.11). Catalysed by pectinesterase: ASR50_09150.
  D-Glucose 1-phosphate => UDP-glucose. UTP + D-Glucose 1-phosphate <=> Diphosphate + UDP-glucose (R00289, EC 2.7.7.9). Catalysed by UTP--glucose-1-phosphate uridylyltransferase: ASR50_19375.
  L-Xylulose <=> L-Xylulose 1-phosphate. ATP + L-Xylulose <=> ADP + L-Xylulose 1-phosphate (R01902, EC 2.7.1.5). Catalysed by rhamnulokinase: ASR50_32225.
  L-Xylulose <=> L-Lyxose (R01906, EC 5.3.1.-). Catalysed by L-rhamnose isomerase / sugar isomerase: ASR50_32235.
  D-Xylose <=> D-Xylulose (R01432, EC 5.3.1.5). Catalysed by xylose isomerase: ASR50_05775.
  Xylitol => D-Xylose. Xylitol + Oxygen <=> D-Xylose + Hydrogen peroxide (R07152, EC 1.1.3.41). Catalysed by alditol oxidase: ASR50_28020.
  Pectate => 4-(4-Deoxy-alpha-D-gluc-4-enuronosyl)-D-galacturonate. Pectate <=> 4-(4-Deoxy-alpha-D-gluc-4-enuronosyl)-D-galacturonate + Pectate (R02361, EC 4.2.2.2). Catalysed by pectate lyase: ASR50_09155, ASR50_10885; pectate lyase: ASR50_05550.
  D-Ribulose 5-phosphate <=> D-Xylulose 5-phosphate (R01529, EC 5.1.3.1). Catalysed by ribulose-phosphate 3-epimerase: ASR50_06940.
  D-Ribulose 1-phosphate <=> Glycerone phosphate + Glycolaldehyde (R12696, EC 4.1.2.17). Catalysed by L-fuculose-phosphate aldolase: ASR50_08950.
